Cardiolipin Biosynthesis CL(20:3(11Z,14Z,17Z)/20:4(5Z,8Z,11Z,14Z)/20:2(11Z,14Z)/22:6(4Z,7Z,10Z,13Z,16Z,19Z)) (SMP0336098)

Organism: Mus musculus
Category: Metabolite Pathway / Metabolic

Summary
Cardiolipin (CL) is an important component of the inner mitochondrial membrane where it constitutes about 20% of the total lipid composition. It is essential for the optimal function of numerous enzymes that are involved in mitochondrial energy metabolism (Wikipedia). Cardiolipin biosynthesis occurs mainly in the mitochondria, but there also exists an alternative synthesis route for CDP-diacylglycerol that takes place in the endoplasmic reticulum. This second route may supplement this pathway. All membrane-localized enzymes are coloured dark green in the image. First, dihydroxyacetone phosphate (or glycerone phosphate) from glycolysis is used by the cytosolic enzyme glycerol-3-phosphate dehydrogenase [NAD(+)] to synthesize sn-glycerol 3-phosphate. Second, the mitochondrial outer membrane enzyme glycerol-3-phosphate acyltransferase esterifies an acyl-group to the sn-1 position of sn-glycerol 3-phosphate to form 1-acyl-sn-glycerol 3-phosphate (lysophosphatidic acid or LPA). Third, the enzyme 1-acyl-sn-glycerol-3-phosphate acyltransferase converts LPA into phosphatidic acid (PA or 1,2-diacyl-sn-glycerol 3-phosphate) by esterifying an acyl-group to the sn-2 position of the glycerol backbone. PA is then transferred to the inner mitochondrial membrane to continue cardiolipin synthesis. Fourth, magnesium-dependent phosphatidate cytidylyltransferase catalyzes the conversion of PA into CDP-diacylglycerol. Fifth, CDP-diacylglycerol--glycerol-3-phosphate 3-phosphatidyltransferase synthesizes phosphatidylglycerophosphate (PGP). Sixth, phosphatidylglycerophosphatase and protein-tyrosine phosphatase dephosphorylates PGP to form phosphatidylglycerol (PG). Last, cardiolipin synthase catalyzes the synthesis of cardiolipin by transferring a phosphatidyl group from a second CDP-diacylglycerol to PG. It requires a divalent metal cation cofactor.

References
PMID 3027100, PMID 3755721, PMID 3015943, PMID 1721057, PMID 16682971, PMID 16141072